filtered-Reactions.tbl (DriesClose/Validation-PaRMMoSaHN): Escherichia coli serotype O:85/Salmonella enterica serotype O:17 O antigen biosynthesis
Organism: an organism or community that the file does not name
4 reactions and 4 genes.

1. UDP-N-acetyl-D-glucosamine 2-epimerase, EC 5.1.3.14
   H2O + UDP-N-acetylglucosamine => UDP + N-Acetyl-D-mannosamine  (cytosol)
   Genes: KDHFCO_06320 or KDHFCO_06325 or KDHFCO_06330

2. UDP-N-acetyl-D-glucosamine 2-epimerase, EC 5.1.3.14
   UDP-N-acetylglucosamine <=> UDP-N-acetyl-D-mannosamine  (cytosol)
   Genes: KDHFCO_06320 or KDHFCO_06325 or KDHFCO_06330

3. N-acetyl-D-mannosamine N-acetylmannosaminohydrolase, EC 5.1.3.14
   H2O + UDP-N-acetyl-D-mannosamine => UDP + N-Acetyl-D-mannosamine  (cytosol)
   Genes: KDHFCO_06320 or KDHFCO_06325 or KDHFCO_06330

4. UDP-N-acetyl-D-glucosamine:undecaprenyl-phosphate N-acetyl-D-glucosamine phosphotransferase, EC 2.7.8.33
   UDP-N-acetylglucosamine + Undecaprenylphosphate <=> UMP + Undecaprenyl diphospho N-acetyl-glucosamine  (cytosol)
   Genes: KDHFCO_10255